# Cardiolipin Biosynthesis CL(18:1(9Z)/20:4(5Z,8Z,11Z,14Z)/20:3(11Z,14Z,17Z)/20:2(11Z,14Z)) (SMP0293096)

Organism: Mus musculus
Category: Metabolite Pathway / Metabolic

## Description
Cardiolipin (CL) is an important component of the inner mitochondrial membrane where it constitutes about 20% of the total lipid composition. It is essential for the optimal function of numerous enzymes that are involved in mitochondrial energy metabolism (Wikipedia). Cardiolipin biosynthesis occurs mainly in the mitochondria, but there also exists an alternative synthesis route for CDP-diacylglycerol that takes place in the endoplasmic reticulum. This second route may supplement this pathway. All membrane-localized enzymes are coloured dark green in the image. First, dihydroxyacetone phosphate (or glycerone phosphate) from glycolysis is used by the cytosolic enzyme glycerol-3-phosphate dehydrogenase [NAD(+)] to synthesize sn-glycerol 3-phosphate. Second, the mitochondrial outer membrane enzyme glycerol-3-phosphate acyltransferase esterifies an acyl-group to the sn-1 position of sn-glycerol 3-phosphate to form 1-acyl-sn-glycerol 3-phosphate (lysophosphatidic acid or LPA). Third, the enzyme 1-acyl-sn-glycerol-3-phosphate acyltransferase converts LPA into phosphatidic acid (PA or 1,2-diacyl-sn-glycerol 3-phosphate) by esterifying an acyl-group to the sn-2 position of the glycerol backbone. PA is then transferred to the inner mitochondrial membrane to continue cardiolipin synthesis. Fourth, magnesium-dependent phosphatidate cytidylyltransferase catalyzes the conversion of PA into CDP-diacylglycerol. Fifth, CDP-diacylglycerol--glycerol-3-phosphate 3-phosphatidyltransferase synthesizes phosphatidylglycerophosphate (PGP). Sixth, phosphatidylglycerophosphatase and protein-tyrosine phosphatase dephosphorylates PGP to form phosphatidylglycerol (PG). Last, cardiolipin synthase catalyzes the synthesis of cardiolipin by transferring a phosphatidyl group from a second CDP-diacylglycerol to PG. It requires a divalent metal cation cofactor.

## Proteins
Glycerol-3-phosphate dehydrogenase [NAD(+)], cytoplasmic (Gpd1, P13707); Glycerol-3-phosphate dehydrogenase [NAD(+)], cytoplasmic (Gpd1, Q5DTS5); 1-Acyl-sn-glycerol-3-phosphate acyltransferase epsilon (Agpat5, Q9D1E8); 1-acyl-sn-glycerol-3-phosphate acyltransferase epsilon (Agpat5, Q8CGN6); Phosphatidate cytidylyltransferase 2 (Cds2, Q99L43); Phosphatidate cytidylyltransferase 2 (Cds2, Q6NSU1); CDP-diacylglycerol--glycerol-3-phosphate 3-phosphatidyltransferase, mitochondrial (Pgs1, Q8BHF7); CDP-diacylglycerol--glycerol-3-phosphate 3-phosphatidyltransferase, mitochondrial (Pgs1, Q8R4R7); Phosphatidylglycerophosphatase and protein-tyrosine phosphatase 1 (Ptpmt1, Q66GT5); Phosphatidylglycerophosphatase and protein-tyrosine phosphatase 1 (Ptpmt1, Q9D622); Glycerol-3-phosphate acyltransferase; Cardiolipin synthase

## Genes in the diagram
Gpam, Crls1

## Metabolites
Arachidonyl-CoA; CDP-DG(18:1(9Z)/20:4(5Z,8Z,11Z,14Z)); Coenzyme A; Cytidine monophosphate; Cytidine triphosphate; Dihydroxyacetone phosphate; Glycerol 3-phosphate; Hydrogen Ion; LysoPA(18:1(9Z)/0:0); NAD; NADH; Oleoyl-CoA; PA(18:1(9Z)/20:4(5Z,8Z,11Z,14Z)); PG(16:0/16:0); PGP(18:1(9Z)/20:4(5Z,8Z,11Z,14Z)); Phosphate; Pyrophosphate; Water

## Reactions among these elements
1. Dihydroxyacetone phosphate + NADH => Glycerol 3-phosphate + NAD; catalysed by Glycerol-3-phosphate dehydrogenase [NAD(+)], cytoplasmic (Gpd1)
2. Oleoyl-CoA + Glycerol 3-phosphate => Coenzyme A + LysoPA(18:1(9Z)/0:0); catalysed by Glycerol-3-phosphate acyltransferase (Gpam), glycerol-3-phosphate acyltransferase
3. LysoPA(18:1(9Z)/0:0) + Arachidonyl-CoA => PA(18:1(9Z)/20:4(5Z,8Z,11Z,14Z)) + Coenzyme A; catalysed by 1-Acyl-sn-glycerol-3-phosphate acyltransferase epsilon (Agpat5)
4. Cytidine triphosphate + PA(18:1(9Z)/20:4(5Z,8Z,11Z,14Z)) => Pyrophosphate + CDP-DG(18:1(9Z)/20:4(5Z,8Z,11Z,14Z)); catalysed by Phosphatidate cytidylyltransferase 2 (Cds2)
5. CDP-DG(18:1(9Z)/20:4(5Z,8Z,11Z,14Z)) + Glycerol 3-phosphate => PGP(18:1(9Z)/20:4(5Z,8Z,11Z,14Z)) + Cytidine monophosphate; catalysed by CDP-diacylglycerol--glycerol-3-phosphate 3-phosphatidyltransferase, mitochondrial (Pgs1)

## References
PMID 3027100, PMID 3755721, PMID 3015943, PMID 1721057, PMID 16682971, PMID 16141072